A KEGG organism pathway
Organism: Deinococcus radiopugnans (Prokaryotes > Bacteria > Deinococcota > Deinococcus)
Derived from the reference map by orthology, which does not show that the pathway is active here.

Reaction sequence 1:
1. D-Glucose 1-phosphate => dTDP-glucose. dTTP + D-Glucose 1-phosphate <=> Diphosphate + dTDP-glucose (R02328, EC 2.7.7.24). Catalysed by glucose-1-phosphate thymidylyltransferase: QR90_13285, QR90_13375.
2. dTDP-glucose => dTDP-4-oxo-6-deoxy-D-glucose. dTDP-glucose <=> dTDP-4-oxo-6-deoxy-D-glucose + H2O (R06513, EC 4.2.1.46). Catalysed by dTDP-glucose 4,6-dehydratase: QR90_13290.
3. dTDP-4-oxo-6-deoxy-D-glucose <=> dTDP-4-dehydro-beta-L-rhamnose (R06514, EC 5.1.3.13). Catalysed by dTDP-4-dehydrorhamnose 3,5-epimerase: QR90_13280.
4. dTDP-4-dehydro-beta-L-rhamnose => dTDP-L-rhamnose. dTDP-L-rhamnose + NADP+ <=> dTDP-4-dehydro-beta-L-rhamnose + NADPH + H+ (R02777, EC 1.1.1.133). Catalysed by dTDP-4-dehydrorhamnose reductase: QR90_13275.

Reaction sequence 2:
1. D-Fructose 6-phosphate => D-Glucosamine 6-phosphate. L-Glutamine + D-Fructose 6-phosphate <=> L-Glutamate + D-Glucosamine 6-phosphate (R00768, EC 2.6.1.16). Catalysed by glutamine---fructose-6-phosphate transaminase (isomerizing): QR90_13265.
2. D-Glucosamine 6-phosphate => alpha-D-Glucosamine 1-phosphate. alpha-D-Glucosamine 1-phosphate <=> D-Glucosamine 6-phosphate (R02060, EC 5.4.2.10). Catalysed by phosphoglucosamine mutase: QR90_10675.
3. alpha-D-Glucosamine 1-phosphate => N-Acetyl-alpha-D-glucosamine 1-phosphate. Acetyl-CoA + alpha-D-Glucosamine 1-phosphate <=> CoA + N-Acetyl-alpha-D-glucosamine 1-phosphate (R05332, EC 2.3.1.157). Catalysed by bifunctional UDP-N-acetylglucosamine pyrophosphorylase / glucosamine-1-phosphate N-acetyltransferase: QR90_11860.
4. N-Acetyl-alpha-D-glucosamine 1-phosphate => UDP-N-acetyl-alpha-D-glucosamine. UTP + N-Acetyl-alpha-D-glucosamine 1-phosphate <=> Diphosphate + UDP-N-acetyl-alpha-D-glucosamine (R00416, EC 2.7.7.23). Catalysed by bifunctional UDP-N-acetylglucosamine pyrophosphorylase / glucosamine-1-phosphate N-acetyltransferase: QR90_11860.

Reaction sequence 3:
1. alpha-D-Galactose => alpha-D-Galactose 1-phosphate. ATP + alpha-D-Galactose <=> ADP + alpha-D-Galactose 1-phosphate (R01092, EC 2.7.1.6). Catalysed by galactokinase: QR90_01645.
2. alpha-D-Galactose 1-phosphate => UDP-alpha-D-galactose. UDP-glucose + alpha-D-Galactose 1-phosphate <=> D-Glucose 1-phosphate + UDP-alpha-D-galactose (R00955, EC 2.7.7.12). Catalysed by UDPglucose--hexose-1-phosphate uridylyltransferase: QR90_01650.

Reaction sequence 4:
1. GDP-mannose => GDP-4-dehydro-6-deoxy-D-mannose. GDP-mannose <=> GDP-4-dehydro-6-deoxy-D-mannose + H2O (R00888, EC 4.2.1.47). Catalysed by GDPmannose 4,6-dehydratase: QR90_01185.
2. GDP-4-dehydro-6-deoxy-D-mannose => GDP-L-fucose. GDP-L-fucose + NADP+ <=> GDP-4-dehydro-6-deoxy-D-mannose + NADPH + H+ (R05692, EC 1.1.1.271). Catalysed by GDP-L-fucose synthase: QR90_01180.

Reaction sequence 5 (genes listed for only part of it):
1. UDP-N-acetyl-alpha-D-glucosamine => UDP-N-acetyl-2-amino-2-deoxy-D-glucuronate. UDP-N-acetyl-alpha-D-glucosamine + 2 NAD+ + H2O <=> UDP-N-acetyl-2-amino-2-deoxy-D-glucuronate + 2 NADH + 2 H+ (R00421, EC 1.1.1.136). Catalysed by UDP-N-acetyl-D-glucosamine dehydrogenase: QR90_12650.
2. UDP-N-acetyl-2-amino-2-deoxy-D-glucuronate => UDP-2-acetamido-2-deoxy-alpha-D-ribo-hex-3-uluronate. UDP-N-acetyl-2-amino-2-deoxy-D-glucuronate + NAD+ <=> UDP-2-acetamido-2-deoxy-alpha-D-ribo-hex-3-uluronate + NADH + H+ (R10140, EC 1.1.1.335). Catalysed by UDP-N-acetyl-2-amino-2-deoxyglucuronate dehydrogenase: QR90_12655.
3. UDP-2-acetamido-2-deoxy-alpha-D-ribo-hex-3-uluronate => UDP-2-acetamido-3-amino-2,3-dideoxy-alpha-D-glucuronate. Reaction R10141. No gene is listed for this step.
4. UDP-2-acetamido-3-amino-2,3-dideoxy-alpha-D-glucuronate => UDP-2,3-diacetamido-2,3-dideoxy-alpha-D-glucuronate. Acetyl-CoA + UDP-2-acetamido-3-amino-2,3-dideoxy-alpha-D-glucuronate <=> CoA + UDP-2,3-diacetamido-2,3-dideoxy-alpha-D-glucuronate (R10100, EC 2.3.1.201). Catalysed by UDP-2-acetamido-3-amino-2,3-dideoxy-glucuronate N-acetyltransferase: QR90_12660.
5. UDP-2,3-diacetamido-2,3-dideoxy-alpha-D-glucuronate <=> UDP-2,3-diacetamido-2,3-dideoxy-alpha-D-mannuronate (R09600, EC 5.1.3.23). Catalysed by UDP-GlcNAc3NAcA epimerase: QR90_12670.

Reaction sequence 6 (genes listed for only part of it):
1. alpha-D-Glucose => alpha-D-Glucose 6-phosphate. ATP + alpha-D-Glucose <=> ADP + alpha-D-Glucose 6-phosphate (R01786, EC 2.7.1.2). Catalysed by glucokinase: QR90_00520. Alternatively: Polyphosphate + alpha-D-Glucose <=> Polyphosphate + alpha-D-Glucose 6-phosphate (R02189, EC 2.7.1.63). Catalysed by polyphosphate glucokinase: QR90_06475.
2. alpha-D-Glucose 6-phosphate => D-Glucose 1-phosphate. D-Glucose 1-phosphate <=> alpha-D-Glucose 6-phosphate (R00959, EC 5.4.2.2). Catalysed by phosphoglucomutase: QR90_07210.
3. D-Glucose 1-phosphate => UDP-glucose. Reaction R00289. No gene is listed for this step.

Reaction sequence 7 (genes listed for only part of it):
1. D-Fructose 6-phosphate <=> D-Mannose 6-phosphate. D-Mannose 6-phosphate <=> D-Fructose 6-phosphate (R00772, EC 5.3.1.8). Catalysed by mannose-6-phosphate isomerase: QR90_13780.
2. D-Mannose 6-phosphate => D-Mannose 1-phosphate. Reaction R01818. No gene is listed for this step.
3. D-Mannose 1-phosphate => GDP-mannose. GTP + D-Mannose 1-phosphate <=> Diphosphate + GDP-mannose (R00885, EC 2.7.7.13). Catalysed by mannose-1-phosphate guanylyltransferase: QR90_13370.
4. GDP-mannose => GDP-4-dehydro-6-deoxy-D-mannose. Reaction R00888 (QR90_01185), as in step 1 of reaction sequence 4.
5. GDP-4-dehydro-6-deoxy-D-mannose => GDP-4-amino-4,6-dideoxy-alpha-D-mannose. Reaction R10460. No gene is listed for this step.

Reaction sequence 8 (genes listed for only part of it):
1. UDP-glucose => UDP-glucuronate. UDP-glucose + H2O + 2 NAD+ <=> UDP-glucuronate + 2 NADH + 2 H+ (R00286, EC 1.1.1.22). Catalysed by UDPglucose 6-dehydrogenase: QR90_15150.
2. UDP-glucuronate => UDP-D-xylose. UDP-glucuronate <=> UDP-D-xylose + CO2 (R01384, EC 4.1.1.35). Catalysed by UDP-glucuronate decarboxylase: QR90_15145.
3. UDP-D-xylose <=> UDP-L-arabinose. Reaction R01473. No gene is listed for this step.

Further reactions:
- UDP-N-acetyl-alpha-D-glucosamine => UDP-N-acetyl-3-(1-carboxyvinyl)-D-glucosamine. Phosphoenolpyruvate + UDP-N-acetyl-alpha-D-glucosamine <=> UDP-N-acetyl-3-(1-carboxyvinyl)-D-glucosamine + Orthophosphate (R00660, EC 2.5.1.7). Catalysed by UDP-N-acetylglucosamine 1-carboxyvinyltransferase: QR90_06945.
- UDP-N-acetyl-alpha-D-glucosamine <=> UDP-N-acetyl-D-mannosamine (R00420, EC 5.1.3.14). Catalysed by UDP-N-acetylglucosamine 2-epimerase (non-hydrolysing): QR90_08145.
- UDP-glucose <=> UDP-alpha-D-galactose (R00291, EC 5.1.3.2). Catalysed by UDP-glucose 4-epimerase: QR90_05995.
- D-Glucose 1-phosphate => ADP-glucose. ATP + D-Glucose 1-phosphate <=> Diphosphate + ADP-glucose (R00948, EC 2.7.7.27). Catalysed by glucose-1-phosphate adenylyltransferase: glgC (QR90_03815).
- alpha-D-Glucose 6-phosphate <=> D-Fructose 6-phosphate (R13199, EC 5.3.1.9). Catalysed by glucose-6-phosphate isomerase: pgi (QR90_13425).
- D-Fructose => D-Fructose 6-phosphate. ATP + D-Fructose <=> ADP + D-Fructose 6-phosphate (R00760, EC 2.7.1.4). Catalysed by fructokinase: QR90_14900.

The pathway described above: Biosynthesis of nucleotide sugars - Deinococcus radiopugnans
KEGG pathway dsw01250
Class: Pathway map

Modules complete in this genome:
- UDP-Gal biosynthesis, Gal => UDP-Gal (M00554)
- dTDP-L-Rha biosynthesis, Glc-1P => dTDP-L-Rha (M00793)
- UDP-GlcNAc biosynthesis, prokaryotes, Fru-6P => UDP-GlcNAc (M00909)
- GDP-L-Fuc biosynthesis, GDP-Man => GDP-L-Fuc (M01016)
